Pathway: 2-Oxocarboxylic acid metabolism - Corynebacterium pseudotuberculosis I19
KEGG pathway cpx01210
Organism: Corynebacterium pseudotuberculosis I19 (Prokaryotes > Bacteria > Actinomycetota > Corynebacterium)
The steps and any description are KEGG's general ones. This genome's genes are matched to them by orthology.
Class: Pathway map

2-Oxocarboxylic acids, also called 2-oxo acids and alpha-keto acids, are the most elementary set of metabolites that includes pyruvate (2-oxopropanoate), 2-oxobutanoate, oxaloacetate (2-oxosuccinate) and 2-oxoglutarate. This diagram illustrates the architecture of chain extension and modification reaction modules for 2-oxocarboxylic acids. The chain extension module RM001 is a tricarboxylic pathway where acetyl-CoA derived carbon is used to extend the chain length by one. The chain modification modules RM002 (including RM032) and RM033, together with a reductive amination step (RC00006 or RC00036), generate basic and branched-chain amino acids, respectively. The modification module RM030 is used in the biosynthesis of glucosinolates, a class of plant secondary metabolites, for conversion to oxime followed by addition of thio-glucose moiety. Furthermore, the chain extension from 2-oxoadipate to 2-oxosuberate is followed by coenzyme B biosynthesis in methonogenic archaea.

[Citrate cycle, first carbon oxidation, oxaloacetate => 2-oxoglutarate (module M00010, complete in this genome)]
(1) Oxaloacetate + Acetyl-CoA => Citrate. Citrate + CoA <=> Acetyl-CoA + H2O + Oxaloacetate (R00351, EC 2.3.3.1). Catalysed by citrate synthase: CPI19_08470.
(2) Citrate => Isocitrate. Citrate <=> cis-Aconitate + H2O (R01325, EC 4.2.1.3). Catalysed by aconitate hydratase: acnA (CPI19_06080). Then: Isocitrate <=> cis-Aconitate + H2O (R01900, EC 4.2.1.3). Catalysed by aconitate hydratase: acnA. Alternatively: Citrate <=> Isocitrate (R01324, EC 4.2.1.3). Catalysed by aconitate hydratase: acnA.
(3) Isocitrate => 2-Oxoglutarate. Isocitrate + NADP+ <=> Oxalosuccinate + NADPH + H+ (R01899, EC 1.1.1.42). Catalysed by isocitrate dehydrogenase: CPI19_02320. Then: Oxalosuccinate <=> 2-Oxoglutarate + CO2 (R00268, EC 1.1.1.42). Catalysed by isocitrate dehydrogenase: CPI19_02320. Alternatively: Isocitrate + NADP+ <=> 2-Oxoglutarate + CO2 + NADPH + H+ (R00267, EC 1.1.1.42). Catalysed by isocitrate dehydrogenase: CPI19_02320.

[Ornithine biosynthesis, glutamate => ornithine (module M00028, complete in this genome)]
(1) L-Glutamate => N-Acetyl-L-glutamate. Acetyl-CoA + L-Glutamate <=> CoA + N-Acetyl-L-glutamate (R00259, EC 2.3.1.1). Catalysed by glutamate N-acetyltransferase / amino-acid N-acetyltransferase: argJ (CPI19_06740); N-acetylglutamate synthase: CPI19_09235.
(2) N-Acetyl-L-glutamate => N-Acetyl-L-glutamate 5-phosphate. ATP + N-Acetyl-L-glutamate <=> ADP + N-Acetyl-L-glutamate 5-phosphate (R02649, EC 2.7.2.8). Catalysed by acetylglutamate kinase: argB (CPI19_06735).
(3) N-Acetyl-L-glutamate 5-phosphate => N-Acetyl-L-glutamate 5-semialdehyde. N-Acetyl-L-glutamate 5-semialdehyde + Orthophosphate + NADP+ <=> N-Acetyl-L-glutamate 5-phosphate + NADPH + H+ (R03443, EC 1.2.1.38). Catalysed by N-acetyl-gamma-glutamyl-phosphate reductase: CPI19_06745.
(4) N-Acetyl-L-glutamate 5-semialdehyde => N-Acetylornithine. N-Acetylornithine + 2-Oxoglutarate <=> N-Acetyl-L-glutamate 5-semialdehyde + L-Glutamate (R02283, EC 2.6.1.11). Catalysed by acetylornithine/N-succinyldiaminopimelate aminotransferase: CPI19_06730.
(5) N-Acetylornithine => L-Ornithine. N-Acetylornithine + L-Glutamate <=> L-Ornithine + N-Acetyl-L-glutamate (R02282, EC 2.3.1.35). Catalysed by glutamate N-acetyltransferase / amino-acid N-acetyltransferase: argJ.

[Leucine biosynthesis, 2-oxoisovalerate => 2-oxoisocaproate (module M00432, complete in this genome)]
(1) 3-Methyl-2-oxobutanoic acid + Acetyl-CoA => alpha-Isopropylmalate. alpha-Isopropylmalate + CoA <=> Acetyl-CoA + 3-Methyl-2-oxobutanoic acid + H2O (R01213, EC 2.3.3.13). Catalysed by 2-isopropylmalate synthase: leuA (CPI19_00825).
(2) alpha-Isopropylmalate => (2R,3S)-3-Isopropylmalate. alpha-Isopropylmalate <=> 2-Isopropylmaleate + H2O (R03968, EC 4.2.1.33). Catalysed by 3-isopropylmalate/(R)-2-methylmalate dehydratase large subunit: leuC (CPI19_06940); 3-isopropylmalate/(R)-2-methylmalate dehydratase small subunit: leuD (CPI19_06935). Then: (2R,3S)-3-Isopropylmalate <=> 2-Isopropylmaleate + H2O (R04001, EC 4.2.1.33). Catalysed by 3-isopropylmalate/(R)-2-methylmalate dehydratase large subunit: leuC; 3-isopropylmalate/(R)-2-methylmalate dehydratase small subunit: leuD.
(3) (2R,3S)-3-Isopropylmalate => 4-Methyl-2-oxopentanoate. (2R,3S)-3-Isopropylmalate + NAD+ <=> (2S)-2-Isopropyl-3-oxosuccinate + NADH + H+ (R04426, EC 1.1.1.85). Catalysed by 3-isopropylmalate dehydrogenase: CPI19_07015. Then: 4-Methyl-2-oxopentanoate + CO2 <=> (2S)-2-Isopropyl-3-oxosuccinate (R01652). Non-enzymatic.

[Valine/isoleucine biosynthesis, pyruvate => valine / 2-oxobutanoate => isoleucine (module M00019, partly present)]
(1) Pyruvate => (S)-2-Acetolactate. (S)-2-Acetolactate + CO2 <=> 2 Pyruvate (R00226, EC 2.2.1.6). Catalysed by acetolactate synthase I/III small subunit: ilvN (CPI19_07045).
(2) (S)-2-Acetolactate <=> 3-Hydroxy-3-methyl-2-oxobutanoic acid (R05071, EC 1.1.1.86). Catalysed by ketol-acid reductoisomerase: ilvC (CPI19_07040).
(3) 3-Hydroxy-3-methyl-2-oxobutanoic acid => (R)-2,3-Dihydroxy-3-methylbutanoate. (R)-2,3-Dihydroxy-3-methylbutanoate + NADP+ <=> 3-Hydroxy-3-methyl-2-oxobutanoic acid + NADPH + H+ (R04440, EC 1.1.1.86). Catalysed by ketol-acid reductoisomerase: ilvC.
* Alternative to steps 2-3: (S)-2-Acetolactate => (R)-2,3-Dihydroxy-3-methylbutanoate. (R)-2,3-Dihydroxy-3-methylbutanoate + NADP+ <=> (S)-2-Acetolactate + NADPH + H+ (R04439, EC 1.1.1.86). Catalysed by ketol-acid reductoisomerase: ilvC.
(4) (R)-2,3-Dihydroxy-3-methylbutanoate => 3-Methyl-2-oxobutanoic acid. (R)-2,3-Dihydroxy-3-methylbutanoate <=> 3-Methyl-2-oxobutanoic acid + H2O (R04441, EC 4.2.1.9). Catalysed by dihydroxy-acid dehydratase: ilvD (CPI19_07065).
(5) 3-Methyl-2-oxobutanoic acid <=> L-Valine. L-Valine + 2-Oxoglutarate <=> 3-Methyl-2-oxobutanoic acid + L-Glutamate (R01214, EC 2.6.1.42). Catalysed by branched-chain amino acid aminotransferase: CPI19_04295.
(6) New starting compound: 2-Oxobutanoate => (S)-2-Aceto-2-hydroxybutanoate. Pyruvate + 2-Oxobutanoate <=> (S)-2-Aceto-2-hydroxybutanoate + CO2 (R08648, EC 2.2.1.6). Catalysed by acetolactate synthase I/III small subunit: ilvN.
(7) (S)-2-Aceto-2-hydroxybutanoate <=> (R)-3-Hydroxy-3-methyl-2-oxopentanoate (R05069, EC 1.1.1.86). Catalysed by ketol-acid reductoisomerase: ilvC.
(8) (R)-3-Hydroxy-3-methyl-2-oxopentanoate => (R)-2,3-Dihydroxy-3-methylpentanoate. (R)-2,3-Dihydroxy-3-methylpentanoate + NADP+ <=> (R)-3-Hydroxy-3-methyl-2-oxopentanoate + NADPH + H+ (R05068, EC 1.1.1.86). Catalysed by ketol-acid reductoisomerase: ilvC.
(9) (R)-2,3-Dihydroxy-3-methylpentanoate => (S)-3-Methyl-2-oxopentanoic acid. (R)-2,3-Dihydroxy-3-methylpentanoate <=> (S)-3-Methyl-2-oxopentanoic acid + H2O (R05070, EC 4.2.1.9). Catalysed by dihydroxy-acid dehydratase: ilvD.
(10) (S)-3-Methyl-2-oxopentanoic acid <=> L-Isoleucine. L-Isoleucine + 2-Oxoglutarate <=> (S)-3-Methyl-2-oxopentanoic acid + L-Glutamate (R02199, EC 2.6.1.42). Catalysed by branched-chain amino acid aminotransferase: CPI19_04295.

[Isoleucine biosynthesis, pyruvate => 2-oxobutanoate (module M00535, partly present)]
(1) Pyruvate => (R)-2-Methylmalate. Reaction R07399. No gene is listed for this step.
(2) (R)-2-Methylmalate => 2-Methylmaleate. (R)-2-Methylmalate <=> 2-Methylmaleate + H2O (R03896, EC 4.2.1.35). Catalysed by 3-isopropylmalate/(R)-2-methylmalate dehydratase large subunit: leuC; 3-isopropylmalate/(R)-2-methylmalate dehydratase small subunit: leuD.
(3) 2-Methylmaleate => D-erythro-3-Methylmalate. 2-Methylmaleate + H2O <=> D-erythro-3-Methylmalate (R03898, EC 4.2.1.35). Catalysed by 3-isopropylmalate/(R)-2-methylmalate dehydratase large subunit: leuC; 3-isopropylmalate/(R)-2-methylmalate dehydratase small subunit: leuD.
(4) D-erythro-3-Methylmalate => 2-Oxobutanoate. 2-Oxobutanoate + CO2 + NADH + H+ <=> D-erythro-3-Methylmalate + NAD+ (R00994, EC 1.1.1.85). Catalysed by 3-isopropylmalate dehydrogenase: CPI19_07015.

[Further reactions]
* L-Aspartate => 4-Phospho-L-aspartate. ATP + L-Aspartate <=> ADP + 4-Phospho-L-aspartate (R00480, EC 2.7.2.4). Catalysed by aspartate kinase: CPI19_00880.
* 4-Phospho-L-aspartate => L-Aspartate 4-semialdehyde. L-Aspartate 4-semialdehyde + Orthophosphate + NADP+ <=> 4-Phospho-L-aspartate + NADPH + H+ (R02291, EC 1.2.1.11). Catalysed by aspartate-semialdehyde dehydrogenase: CPI19_00890.
* 2-Oxoglutarate <=> L-Glutamate. L-Alanine + 2-Oxoglutarate <=> Pyruvate + L-Glutamate (R00258, EC 2.6.1.2). Catalysed by alanine-synthesizing transaminase: CPI19_09740.
* 2-Oxoglutarate => Succinyl-CoA. 2-Oxoglutarate + CoA + NAD+ <=> Succinyl-CoA + CO2 + NADH + H+ (R08549, EC 1.2.1.105). Catalysed by dihydrolipoyl dehydrogenase: lpdA (CPI19_01235); multifunctional 2-oxoglutarate metabolism enzyme: CPI19_07510.
* 2-Oxoadipate => Glutaryl-CoA. 2-Oxoadipate + CoA + NAD+ <=> Glutaryl-CoA + CO2 + NADH + H+ (R01933, EC 1.2.1.-). Catalysed by dihydrolipoyl dehydrogenase: lpdA.
* Pyruvate => Acetyl-CoA. Pyruvate + CoA + NAD+ <=> Acetyl-CoA + CO2 + NADH + H+ (R00209, EC 1.2.1.104). Catalysed by pyruvate dehydrogenase E1 component: aceE (CPI19_03970); dihydrolipoyl dehydrogenase: lpdA.
* (S)-2-Acetolactate => (R)-Acetoin. (S)-2-Acetolactate <=> (R)-Acetoin + CO2 (R02948, EC 4.1.1.5). Catalysed by acetolactate decarboxylase: budA (CPI19_07565).
* 3-Methyl-2-oxobutanoic acid => 2-Methylpropanoyl-CoA. 3-Methyl-2-oxobutanoic acid + CoA + NAD+ <=> 2-Methylpropanoyl-CoA + CO2 + NADH + H+ (R01210, EC 1.2.1.25). Catalysed by dihydrolipoyl dehydrogenase: lpdA.
* 2-Oxobutanoate <=> (S)-2-Aminobutanoate. (S)-2-Aminobutanoate + 2-Oxoglutarate <=> 2-Oxobutanoate + L-Glutamate (R10991, EC 2.6.1.42). Catalysed by branched-chain amino acid aminotransferase: CPI19_04295.
* (S)-3-Methyl-2-oxopentanoic acid => (S)-2-Methylbutanoyl-CoA. (S)-3-Methyl-2-oxopentanoic acid + CoA + NAD+ <=> (S)-2-Methylbutanoyl-CoA + CO2 + NADH + H+ (R03171, EC 1.2.1.25). Catalysed by dihydrolipoyl dehydrogenase: lpdA.
* alpha-Isopropylmalate => (2R,3S)-3-Isopropylmalate. (2R,3S)-3-Isopropylmalate <=> alpha-Isopropylmalate (R10170, EC 4.2.1.33). Catalysed by 3-isopropylmalate/(R)-2-methylmalate dehydratase large subunit: leuC; 3-isopropylmalate/(R)-2-methylmalate dehydratase small subunit: leuD.
* (2R,3S)-3-Isopropylmalate => 4-Methyl-2-oxopentanoate. (2R,3S)-3-Isopropylmalate + NAD+ <=> 4-Methyl-2-oxopentanoate + CO2 + NADH + H+ (R10052, EC 1.1.1.85). Catalysed by 3-isopropylmalate dehydrogenase: CPI19_07015.
* 4-Methyl-2-oxopentanoate <=> L-Leucine. L-Leucine + 2-Oxoglutarate <=> 4-Methyl-2-oxopentanoate + L-Glutamate (R01090, EC 2.6.1.42). Catalysed by branched-chain amino acid aminotransferase: CPI19_04295.
* 4-Methyl-2-oxopentanoate => 3-Methylbutanoyl-CoA. 4-Methyl-2-oxopentanoate + CoA + NAD+ <=> 3-Methylbutanoyl-CoA + CO2 + NADH + H+ (R01651, EC 1.2.1.25). Catalysed by dihydrolipoyl dehydrogenase: lpdA.
* 2-(2'-Methylthio)ethylmalic acid <=> 3-(2'-Methylthio)ethylmalic acid (R08620, EC 4.2.1.170). Catalysed by 3-isopropylmalate/(R)-2-methylmalate dehydratase large subunit: leuC.
* Links 2-Oxo-5-methylthiopentanoic acid and Homomethionine. 2-Oxo-5-methylthiopentanoic acid + L-Amino acid <=> Homomethionine + 2-Oxo acid (R08622, EC 2.6.1.-). Catalysed by branched-chain amino acid aminotransferase: CPI19_04295.
* 2-(3'-Methylthio)propylmalic acid <=> 3-(3'-Methylthio)propylmalic acid (R08624, EC 4.2.1.170). Catalysed by 3-isopropylmalate/(R)-2-methylmalate dehydratase large subunit: leuC.
* Links 2-Oxo-6-methylthiohexanoic acid and Dihomomethionine. 2-Oxo-6-methylthiohexanoic acid + L-Amino acid <=> Dihomomethionine + 2-Oxo acid (R08626, EC 2.6.1.-). Catalysed by branched-chain amino acid aminotransferase: CPI19_04295.
* 2-(4'-Methylthio)butylmalic acid <=> 3-(4'-Methylthio)butylmalic acid (R08628, EC 4.2.1.170). Catalysed by 3-isopropylmalate/(R)-2-methylmalate dehydratase large subunit: leuC.
* 2-(5'-Methylthio)pentylmalic acid <=> 3-(5'-Methylthio)pentylmalic acid (R08634, EC 4.2.1.170). Catalysed by 3-isopropylmalate/(R)-2-methylmalate dehydratase large subunit: leuC.
* 2-(6'-Methylthio)hexylmalic acid <=> 3-(6'-Methylthio)hexylmalic acid (R08641, EC 4.2.1.170). Catalysed by 3-isopropylmalate/(R)-2-methylmalate dehydratase large subunit: leuC.
* 2-(7'-Methylthio)heptylmalic acid <=> 3-(7'-Methylthio)heptylmalic acid (R08645, EC 4.2.1.170). Catalysed by 3-isopropylmalate/(R)-2-methylmalate dehydratase large subunit: leuC.

[Modules complete in this genome]
* Ornithine biosynthesis, glutamate => ornithine (M00028)
* Citrate cycle, first carbon oxidation, oxaloacetate => 2-oxoglutarate (M00010)
* Citrate cycle, second carbon oxidation, 2-oxoglutarate => oxaloacetate (M00011)
* Leucine biosynthesis, 2-oxoisovalerate => 2-oxoisocaproate (M00432)

[Related pathways]
* Citrate cycle (TCA cycle); Arginine biosynthesis; Alanine, aspartate and glutamate metabolism; Glycine, serine and threonine metabolism; Cysteine and methionine metabolism; Valine, leucine and isoleucine biosynthesis; Lysine biosynthesis; Lysine degradation; Pyruvate metabolism; Propanoate metabolism; Methane metabolism
